Cardiolipin Biosynthesis CL(20:5(5Z,8Z,11Z,14Z,17Z)/16:0/18:0/18:0) (SMP0233678)

Organism: Homo sapiens
Category: Metabolite Pathway / Metabolic

Summary:
Cardiolipin (CL) is an important component of the inner mitochondrial membrane where it constitutes about 20% of the total lipid composition. It is essential for the optimal function of numerous enzymes that are involved in mitochondrial energy metabolism (Wikipedia). Cardiolipin biosynthesis occurs mainly in the mitochondria, but there also exists an alternative synthesis route for CDP-diacylglycerol that takes place in the endoplasmic reticulum. This second route may supplement this pathway. All membrane-localized enzymes are coloured dark green in the image. First, dihydroxyacetone phosphate (or glycerone phosphate) from glycolysis is used by the cytosolic enzyme glycerol-3-phosphate dehydrogenase [NAD(+)] to synthesize sn-glycerol 3-phosphate. Second, the mitochondrial outer membrane enzyme glycerol-3-phosphate acyltransferase esterifies an acyl-group to the sn-1 position of sn-glycerol 3-phosphate to form 1-acyl-sn-glycerol 3-phosphate (lysophosphatidic acid or LPA). Third, the enzyme 1-acyl-sn-glycerol-3-phosphate acyltransferase converts LPA into phosphatidic acid (PA or 1,2-diacyl-sn-glycerol 3-phosphate) by esterifying an acyl-group to the sn-2 position of the glycerol backbone. PA is then transferred to the inner mitochondrial membrane to continue cardiolipin synthesis. Fourth, magnesium-dependent phosphatidate cytidylyltransferase catalyzes the conversion of PA into CDP-diacylglycerol. Fifth, CDP-diacylglycerol--glycerol-3-phosphate 3-phosphatidyltransferase synthesizes phosphatidylglycerophosphate (PGP). Sixth, phosphatidylglycerophosphatase and protein-tyrosine phosphatase dephosphorylates PGP to form phosphatidylglycerol (PG). Last, cardiolipin synthase catalyzes the synthesis of cardiolipin by transferring a phosphatidyl group from a second CDP-diacylglycerol to PG. It requires a divalent metal cation cofactor.

References:
PMID 16678169, PMID 21173190, PMID 22409430, PMID 18238778, PMID 16460752, PMID 24549054, PMID 7772607, PMID 14702039, PMID 17974005